Aminobenzoate degradation in Helicobacter pylori GAM101Biv
Subsystem of AGORA2 Helicobacter pylori GAM101Biv, a genome-scale metabolic model of Helicobacter pylori GAM101Biv, version 2.01. It holds 3 reactions and 3 genes.
Reactions are grouped by the subsystem they have in other AGORA2 strains.

- 4-hydroxybenzoate + H+ <=> CO2 + Phenol in the cytoplasm. 4 hydroxybenzoate carboxy lyase phenol forming, encoded by WP_001924993.1. MetaNetX MNXR7063.
- 4-nitrophenyl phosphate(2-) + H2O => H+ + phosphate + 4-Hydroxynitrobenzene, p-Nitrophenol in the cytoplasm. 4-Nitrophenyl phosphate phosphohydrolase (EC 3.1.3.1, 3.1.3.2, 3.1.3.41), encoded by WP_001925521.1. MetaNetX MNXR6332.
- Benzamide + H2O => benzoate + Ammonium in the cytoplasm. Acylamide aminohydrolase (EC 3.5.1.4), encoded by HMPREF1392_RS04665. MetaNetX MNXR93869.

Genes: WP_001924993.1, WP_001925521.1, HMPREF1392_RS04665